A KEGG organism pathway
Organism: Crocosphaera subtropica (Prokaryotes > Bacteria > Cyanobacteriota > Crocosphaera)
Genes are placed on KEGG's reference pathway by orthology. The organism may not use every step.

[Reaction sequence 1]
1) ADP => dADP. dADP + Thioredoxin disulfide + H2O <=> Thioredoxin + ADP (R02017, EC 1.17.4.1). Catalysed by ribonucleoside-diphosphate reductase alpha chain: nrdA (cce_1354); ribonucleoside-diphosphate reductase beta chain: nrdB1 (cce_1640), nrdB2 (cce_4877).
2) dADP <=> dATP. ATP + dADP <=> ADP + dATP (R01137, EC 2.7.4.6). Catalysed by nucleoside-diphosphate kinase: ndk (cce_0688).
3) New starting compound: GDP => dGDP. dGDP + Thioredoxin disulfide + H2O <=> GDP + Thioredoxin (R02019, EC 1.17.4.1). Catalysed by ribonucleoside-diphosphate reductase alpha chain: nrdA; ribonucleoside-diphosphate reductase beta chain: nrdB1, nrdB2.
4) dGDP <=> dGTP. ATP + dGDP <=> ADP + dGTP (R01857, EC 2.7.4.6). Catalysed by nucleoside-diphosphate kinase: ndk.
5) New starting compound: CDP => dCDP. dCDP + Thioredoxin disulfide + H2O <=> Thioredoxin + CDP (R02024, EC 1.17.4.1). Catalysed by ribonucleoside-diphosphate reductase alpha chain: nrdA; ribonucleoside-diphosphate reductase beta chain: nrdB1, nrdB2.
6) dCDP <=> dCTP. ATP + dCDP <=> ADP + dCTP (R02326, EC 2.7.4.6). Catalysed by nucleoside-diphosphate kinase: ndk.
7) New starting compound: UDP <=> dUDP. dUDP + Thioredoxin disulfide + H2O <=> Thioredoxin + UDP (R02018, EC 1.17.4.1). Catalysed by ribonucleoside-diphosphate reductase alpha chain: nrdA; ribonucleoside-diphosphate reductase beta chain: nrdB1, nrdB2.
8) dUDP <=> dUTP. ATP + dUDP <=> ADP + dUTP (R02331, EC 2.7.4.6). Catalysed by nucleoside-diphosphate kinase: ndk.

[Reaction sequence 2]
1) UDP <=> dUDP. Reaction R02018 (nrdA, nrdB1, nrdB2), as in step 7 of reaction sequence 1.
2) dUDP <=> dUTP. Reaction R02331 (ndk), as in step 8 of reaction sequence 1.
3) dUTP => dUMP. dUTP + H2O <=> dUMP + Diphosphate (R02100, EC 3.6.1.23). Catalysed by dUTP diphosphatase: cce_0384.
4) dUMP => dTMP. dUMP + 5,10-Methylenetetrahydrofolate <=> Dihydrofolate + dTMP (R02101, EC 2.1.1.45). Catalysed by thymidylate synthase: cce_0382.
5) dTMP => dTDP. ATP + dTMP <=> ADP + dTDP (R02094, EC 2.7.4.9). Catalysed by dTMP kinase: tmk (cce_1174).
6) dTDP <=> dTTP. ATP + dTDP <=> ADP + dTTP (R02093, EC 2.7.4.6). Catalysed by nucleoside-diphosphate kinase: ndk.

[Reaction sequence 3]
1) IMP => Xanthosine 5'-phosphate. IMP + NAD+ + H2O <=> Xanthosine 5'-phosphate + NADH + H+ (R01130, EC 1.1.1.205). Catalysed by IMP dehydrogenase: guaB (cce_3209).
2) Xanthosine 5'-phosphate => GMP. ATP + Xanthosine 5'-phosphate + Ammonia <=> AMP + Diphosphate + GMP (R01230, EC 6.3.5.2). Catalysed by GMP synthase (glutamine-hydrolysing): guaA (cce_3266). Alternatively: ATP + Xanthosine 5'-phosphate + L-Glutamine + H2O <=> AMP + Diphosphate + GMP + L-Glutamate (R01231, EC 6.3.5.2). Catalysed by GMP synthase (glutamine-hydrolysing): guaA.
3) GMP <=> GDP. ATP + GMP <=> ADP + GDP (R00332, EC 2.7.4.8). Catalysed by guanylate kinase: gmk (cce_4591).
4) GDP <=> GTP. ATP + GDP <=> ADP + GTP (R00330, EC 2.7.4.6). Catalysed by nucleoside-diphosphate kinase: ndk.

[Reaction sequence 4]
1) UMP <=> UDP. ATP + UMP <=> ADP + UDP (R00158, EC 2.7.4.22). Catalysed by uridylate kinase: pyrH (cce_3591).
2) UDP <=> UTP. ATP + UDP <=> ADP + UTP (R00156, EC 2.7.4.6). Catalysed by nucleoside-diphosphate kinase: ndk.
3) UTP => CTP. ATP + UTP + Ammonia <=> ADP + Orthophosphate + CTP (R00571, EC 6.3.4.2). Catalysed by CTP synthase: pyrG (cce_2923). Alternatively: ATP + UTP + L-Glutamine + H2O <=> ADP + Orthophosphate + CTP + L-Glutamate (R00573, EC 6.3.4.2). Catalysed by CTP synthase: pyrG.
4) CTP <=> CDP. ATP + CDP <=> ADP + CTP (R00570, EC 2.7.4.6). Catalysed by nucleoside-diphosphate kinase: ndk.

[Reaction sequence 5 (genes listed for only part of it)]
1) AMP => IMP. Reaction R00181. No gene is listed for this step.
2) IMP => Inosine. IMP + H2O <=> Inosine + Orthophosphate (R01126, EC 3.1.3.5). Catalysed by 5'/3'-nucleotidase: surE1 (cce_1570), surE2 (cce_2598); 5'-nucleotidase / UDP-sugar diphosphatase: cce_4621.
3) From the substrate of step 1: AMP => Adenosine. AMP + H2O <=> Adenosine + Orthophosphate (R00183, EC 3.1.3.5). Catalysed by 5'/3'-nucleotidase: surE1, surE2; 5'-nucleotidase / UDP-sugar diphosphatase: cce_4621.
4) Adenosine => Inosine. Adenosine + H2O <=> Inosine + Ammonia (R01560, EC 3.5.4.4). Catalysed by adenosine deaminase: cce_4185; purine-nucleoside/S-methyl-5'-thioadenosine phosphorylase / adenosine deaminase: cce_0946.
5) Inosine <=> Hypoxanthine. Inosine + Orthophosphate <=> Hypoxanthine + alpha-D-Ribose 1-phosphate (R01863, EC 2.4.2.1). Catalysed by purine-nucleoside/S-methyl-5'-thioadenosine phosphorylase / adenosine deaminase: cce_0946.
6) Hypoxanthine => Xanthine. Hypoxanthine + NAD+ + H2O <=> Xanthine + NADH + H+ (R01768, EC 1.17.1.4). Catalysed by xanthine dehydrogenase YagR molybdenum-binding subunit: cce_3510; xanthine dehydrogenase YagS FAD-binding subunit: cce_3509; xanthine dehydrogenase YagT iron-sulfur-binding subunit: cce_3508.
7) Xanthine => Urate. Xanthine + NAD+ + H2O <=> Urate + NADH + H+ (R02103, EC 1.17.1.4). Catalysed by xanthine dehydrogenase YagR molybdenum-binding subunit: cce_3510; xanthine dehydrogenase YagS FAD-binding subunit: cce_3509; xanthine dehydrogenase YagT iron-sulfur-binding subunit: cce_3508.

[Reaction sequence 6]
1) IMP => N6-(1,2-Dicarboxyethyl)-AMP. GTP + IMP + L-Aspartate <=> GDP + Orthophosphate + N6-(1,2-Dicarboxyethyl)-AMP (R01135, EC 6.3.4.4). Catalysed by adenylosuccinate synthase: purA (cce_4221).
2) N6-(1,2-Dicarboxyethyl)-AMP => AMP. N6-(1,2-Dicarboxyethyl)-AMP <=> Fumarate + AMP (R01083, EC 4.3.2.2). Catalysed by adenylosuccinate lyase: purB (cce_3816).
3) AMP <=> ADP. ATP + AMP <=> 2 ADP (R00127, EC 2.7.4.3). Catalysed by adenylate kinase: adk (cce_4034).
4) ADP <=> ATP. ATP + NDP <=> ADP + Nucleoside triphosphate (R00331, EC 2.7.4.6). Catalysed by nucleoside-diphosphate kinase: ndk.

[Reaction sequence 7 (genes listed for only part of it)]
1) GMP => Guanosine. GMP + H2O <=> Guanosine + Orthophosphate (R01227, EC 3.1.3.5). Catalysed by 5'/3'-nucleotidase: surE1, surE2; 5'-nucleotidase / UDP-sugar diphosphatase: cce_4621.
2) Guanosine <=> Guanine. Guanosine + Orthophosphate <=> Guanine + alpha-D-Ribose 1-phosphate (R02147, EC 2.4.2.1). Catalysed by purine-nucleoside/S-methyl-5'-thioadenosine phosphorylase / adenosine deaminase: cce_0946.
3) Guanine => Xanthine. Reaction R01676. No gene is listed for this step.
4) Xanthine => Urate. Reaction R02103 (cce_3510, cce_3509, cce_3508), as in step 7 of reaction sequence 5.

[Further reactions]
Adenine <=> AMP. AMP + Diphosphate <=> Adenine + 5-Phospho-alpha-D-ribose 1-diphosphate (R00190, EC 2.4.2.7). Catalysed by adenine phosphoribosyltransferase: apt (cce_2298).
Adenine => Hypoxanthine. Adenine + H2O <=> Hypoxanthine + Ammonia (R01244, EC 3.5.4.2). Catalysed by adenine deaminase: cce_0747.
dGMP => Deoxyguanosine. dGMP + H2O <=> Deoxyguanosine + Orthophosphate (R01968, EC 3.1.3.5). Catalysed by 5'/3'-nucleotidase: surE1, surE2; 5'-nucleotidase / UDP-sugar diphosphatase: cce_4621.
dGMP <=> dGDP. ATP + dGMP <=> ADP + dGDP (R02090, EC 2.7.4.8). Catalysed by guanylate kinase: gmk.
Cytosine => Uracil. Cytosine + H2O <=> Uracil + Ammonia (R00974, EC 3.5.4.1). Catalysed by cytosine/creatinine deaminase: codA (cce_3593); cytosine/creatinine deaminase: cce_3952.
Uracil => UMP. UMP + Diphosphate <=> Uracil + 5-Phospho-alpha-D-ribose 1-diphosphate (R00966, EC 2.4.2.9). Catalysed by uracil phosphoribosyltransferase: upp (cce_2630); pyrimidine operon attenuation protein / uracil phosphoribosyltransferase: pyrR (cce_4253).
UMP => Uridine. UMP + H2O <=> Uridine + Orthophosphate (R00963, EC 3.1.3.5). Catalysed by 5'/3'-nucleotidase: surE1, surE2; 5'-nucleotidase / UDP-sugar diphosphatase: cce_4621.
CMP => Cytidine. CMP + H2O <=> Cytidine + Orthophosphate (R00511, EC 3.1.3.5). Catalysed by 5'/3'-nucleotidase: surE1, surE2; 5'-nucleotidase / UDP-sugar diphosphatase: cce_4621.
CMP <=> CDP. ATP + CMP <=> ADP + CDP (R00512, EC 2.7.4.25). Catalysed by pantoate ligase / CMP/dCMP kinase: panC (cce_3686).
dCMP => dUMP. dCMP + H2O <=> dUMP + Ammonia (R01663, EC 3.5.4.12). Catalysed by dCMP deaminase: cce_0387.
dUMP => dUDP. ATP + dUMP <=> ADP + dUDP (R02098, EC 2.7.4.9). Catalysed by dTMP kinase: tmk.
dUMP => Deoxyuridine. dUMP + H2O <=> Deoxyuridine + Orthophosphate (R02102, EC 3.1.3.5). Catalysed by 5'/3'-nucleotidase: surE1, surE2; 5'-nucleotidase / UDP-sugar diphosphatase: cce_4621.
dCMP => Deoxycytidine. dCMP + H2O <=> Deoxycytidine + Orthophosphate (R01664, EC 3.1.3.5). Catalysed by 5'/3'-nucleotidase: surE1, surE2; 5'-nucleotidase / UDP-sugar diphosphatase: cce_4621.
dCMP <=> dCDP. ATP + dCMP <=> ADP + dCDP (R01665, EC 2.7.4.25). Catalysed by pantoate ligase / CMP/dCMP kinase: panC.
dTMP => Thymidine. dTMP + H2O <=> Thymidine + Orthophosphate (R01569, EC 3.1.3.5). Catalysed by 5'/3'-nucleotidase: surE1, surE2; 5'-nucleotidase / UDP-sugar diphosphatase: cce_4621.
dTTP => dTMP. dTTP + H2O <=> dTMP + Diphosphate (R11323, EC 3.6.1.-). Catalysed by nucleoside triphosphate pyrophosphatase: cce_0803.
Adenosine <=> Adenine. Adenosine + Orthophosphate <=> Adenine + alpha-D-Ribose 1-phosphate (R01561, EC 2.4.2.1). Catalysed by purine-nucleoside/S-methyl-5'-thioadenosine phosphorylase / adenosine deaminase: cce_0946.
Xanthosine 5'-phosphate => Xanthosine. Xanthosine 5'-phosphate + H2O <=> Xanthosine + Orthophosphate (R02719, EC 3.1.3.5). Catalysed by 5'/3'-nucleotidase: surE1, surE2; 5'-nucleotidase / UDP-sugar diphosphatase: cce_4621.
UTP => UMP. UTP + H2O <=> UMP + Diphosphate (R00662, EC 3.6.1.-). Catalysed by nucleoside triphosphate pyrophosphatase: cce_0803.
CTP => CMP. CTP + H2O <=> CMP + Diphosphate (R00515, EC 3.6.1.-). Catalysed by nucleoside triphosphate pyrophosphatase: cce_0803.
XTP => Xanthosine 5'-phosphate. XTP + H2O <=> Xanthosine 5'-phosphate + Diphosphate (R02720, EC 3.6.1.66). Catalysed by XTP/dITP diphosphohydrolase: cce_1776.
dIDP <=> dITP. ATP + dIDP <=> ADP + dITP (R03530, EC 2.7.4.6). Catalysed by nucleoside-diphosphate kinase: ndk.
dITP => 2'-Deoxyinosine 5'-phosphate. dITP + H2O <=> 2'-Deoxyinosine 5'-phosphate + Diphosphate (R03531, EC 3.6.1.66). Catalysed by XTP/dITP diphosphohydrolase: cce_1776.
2'-Deoxyinosine 5'-phosphate => Deoxyinosine. 2'-Deoxyinosine 5'-phosphate + H2O <=> Deoxyinosine + Orthophosphate (R12958, EC 3.1.3.5). Catalysed by 5'/3'-nucleotidase: surE1, surE2; 5'-nucleotidase / UDP-sugar diphosphatase: cce_4621.
IDP <=> ITP. ATP + IDP <=> ADP + ITP (R00722, EC 2.7.4.6). Catalysed by nucleoside-diphosphate kinase: ndk.
dAMP <=> dADP. ATP + dAMP <=> ADP + dADP (R01547, EC 2.7.4.3). Catalysed by adenylate kinase: adk.
dAMP => Deoxyadenosine. dAMP + H2O <=> Deoxyadenosine + Orthophosphate (R02088, EC 3.1.3.5). Catalysed by 5'/3'-nucleotidase: surE1, surE2; 5'-nucleotidase / UDP-sugar diphosphatase: cce_4621.
Deoxyadenosine => Deoxyinosine. Deoxyadenosine + H2O <=> Deoxyinosine + Ammonia (R02556, EC 3.5.4.4). Catalysed by adenosine deaminase: cce_4185.

This pathway is Nucleotide metabolism - Crocosphaera subtropica.
KEGG pathway cyt01232
Class: Pathway map

[Modules complete in this genome]
Adenine ribonucleotide biosynthesis, IMP => ADP,ATP (M00049)
Guanine ribonucleotide biosynthesis, IMP => GDP,GTP (M00050)
Pyrimidine ribonucleotide biosynthesis, UMP => UDP/UTP,CDP/CTP (M00052)
Deoxyribonucleotide biosynthesis, ADP/GDP/CDP/UDP => dATP/dGTP/dCTP/dUTP (M00053)
Pyrimidine deoxyribonucleotide biosynthesis, UDP => dTTP (M00938)
Adenine ribonucleotide degradation, AMP => Urate (M00958)
